Carbohydrates and related molecules in an organism or community that the file does not name
Subsystem of SRR9221975.asm1 (Gibbons-Lab/2021_microbiome_course_data), a genome-scale metabolic model of an organism or community that the file does not name. It holds 16 reactions and 10 genes.
The model file names no subsystems; reactions are grouped by the subsystem or pathway that their identifiers have in BiGG, VMH, KEGG or MetaCyc, so a group may be only a fragment of its pathway.

1. Aldehyde dehydrogenase  propanal  NAD
   H2O + Nicotinamide adenine dinucleotide + Propanal => 2 H+ + Nicotinamide adenine dinucleotide - reduced + Propionate (n-C3:0)  (cytosol)
   Genes: k79_92_38

2. Aldehyde dehydrogenase  aminoacetaldehyde  NAD
   Aminoacetaldehyde C2H5NO + H2O + Nicotinamide adenine dinucleotide => Glycine + 2 H+ + Nicotinamide adenine dinucleotide - reduced  (cytosol)
   Genes: k79_92_38

3. Aldehyde dehydrogenase  methylmalonate semialdehyde  NAD
   H2O + S Methylmalonate semialdehyde + Nicotinamide adenine dinucleotide => 2 H+ + Methylmalonate + Nicotinamide adenine dinucleotide - reduced  (cytosol)
   Genes: k79_92_38

4. Aldehyde dehydrogenase  hexanal  NAD, EC 1.2.1.3, 1.2.1.36, 1.2.1.48, 1.2.1.5
   H2O + Hexanal + Nicotinamide adenine dinucleotide => 2 H+ + Hexanoate (n-C6:0) + Nicotinamide adenine dinucleotide - reduced  (cytosol)
   Genes: k79_92_38

5. Arabinose reductase, EC 1.1.1.2, 1.1.1.21
   L-Arabinose + H+ + Nicotinamide adenine dinucleotide phosphate - reduced <=> L Arabinitol + Nicotinamide adenine dinucleotide phosphate  (cytosol)
   Genes: k79_152_11

6. Beta glucosidase  cellobiose, EC 3.2.1.21, 3.2.1.74
   Cellobiose + H2O => 2 D-Glucose  (extracellular space)
   Genes: k79_13_22 or k79_152_7

7. Beta glucosidase  methyl alpha D glucoside, EC 3.2.1.21
   H2O + Alpha Methyl D glucoside => D-Glucose + Methanol  (extracellular space)
   Genes: k79_13_22

8. Beta glucosidase, EC 3.2.1.21
   H2O + Beta Methylglucoside => D-Glucose + Methanol  (extracellular space)
   Genes: k79_13_22

9. Galactarate dehydratase, EC 4.2.1.42
   D Galactarate => 5 Dehydro 4 deoxy D glucarate + H2O  (cytosol)
   Genes: k79_16_60

10. 5 dehydro 4 deoxyglucarate dehydratase
   5 Dehydro 4 deoxy D glucarate + H+ => 2 5 Dioxopentanoate + CO2 + H2O  (cytosol)
   Genes: k79_17_38

11. Glyoxalate carboligase, EC 4.1.1.47
   2 Glyoxylate + H+ => 2 Hydroxy 3 oxopropanoate + CO2  (cytosol)

12. 2 hydroxy 3 oxopropionate reductase  NAD, EC 1.1.1.60
   (R)-Glycerate + Nicotinamide adenine dinucleotide <=> 2 Hydroxy 3 oxopropanoate + H+ + Nicotinamide adenine dinucleotide - reduced  (cytosol)
   Genes: k79_87_4

13. Inositol catabolic reactions  lumped
   2-Inosose + ATP => ADP + Dihydroxyacetone phosphate + 2 H+ + Malonate semialdehyde  (cytosol)
   Genes: k79_71_64

14. Methyl cis aconitase
   2-Methylcitrate <=> Methylisocitrate  (cytosol)

15. Maltodextrin glucosidase  dextrin
   Dextrin + 2 H2O => 2 D-Glucose  (cytosol)
   Genes: k79_131_27

16. Salicin 6 phosphate glucohydrolase, EC 3.2.1.86
   H2O + Salicin 6-phosphate => 2 Hydroxymethyl phenol + D-Glucose 6-phosphate  (cytosol)
   Genes: k79_152_7 or k79_88_50 or (k79_152_7 and k79_88_50)

Genes: k79_92_38, k79_152_11, k79_13_22, k79_152_7, k79_17_38, k79_16_60, k79_87_4, k79_71_64, k79_131_27, k79_88_50